Glycerolipid metabolism in an organism or community that the file does not name
Subsystem of NT5068 (franciscozorrilla/melanie_screen_GEMs), a genome-scale metabolic model of an organism or community that the file does not name. It holds 3 reactions and 7 genes.
The model file names no subsystems; reactions are grouped by the subsystem or pathway that their identifiers have in BiGG, VMH, KEGG or MetaCyc, so a group may be only a fragment of its pathway.

- D-Glyceraldehyde + H+ + Nicotinamide adenine dinucleotide phosphate - reduced => Glycerol + Nicotinamide adenine dinucleotide phosphate in the cytosol. Alcohol dehydrogenase  glycerol  NADP (EC 1.1.1.72), encoded by NZ_CP019962_1_1538 or NZ_CP019962_1_2366.
- Glycerol => H2O + 3-Hydroxypropanal in the cytosol. Glycerol dehydratase (EC 4.2.1.30), encoded by (NZ_CP019962_1_1230 and NZ_CP019962_1_1232) or (NZ_CP019962_1_1230 and NZ_CP019962_1_1231 and NZ_CP019962_1_1232).
- ATP + Dihydroxyacetone => ADP + Dihydroxyacetone phosphate + H+ in the cytosol. Dihydroxyacetone kinase (EC 2.7.1.29), encoded by NZ_CP019962_1_2768 or NZ_CP019962_1_811.

Genes: NZ_CP019962_1_1538, NZ_CP019962_1_2366, NZ_CP019962_1_2768, NZ_CP019962_1_811, NZ_CP019962_1_1230, NZ_CP019962_1_1232, NZ_CP019962_1_1231